Biosynthesis of secondary metabolites - Leptospira biflexa serovar Patoc Patoc 1 (Paris) (part 2 of 2)
KEGG pathway lbi01110
Organism: Leptospira biflexa serovar Patoc Patoc 1 (Paris) (Prokaryotes > Bacteria > Spirochaetota > Leptospira)
Genes are placed on KEGG's reference pathway by orthology. The organism may not use every step.

## Further reactions
L-Arogenate <=> L-Phenylalanine. L-Arogenate <=> L-Phenylalanine + H2O + CO2 (R00691, EC 4.2.1.51). Catalysed by chorismate mutase / prephenate dehydratase: pheA.
L-Glutamate + L-Cysteine => gamma-L-Glutamyl-L-cysteine. ATP + L-Glutamate + L-Cysteine <=> ADP + Orthophosphate + gamma-L-Glutamyl-L-cysteine (R00894, EC 6.3.2.2). Catalysed by glutamate---cysteine ligase: gshA (LEPBI_I1913).
trans,trans-Farnesyl diphosphate <=> di-trans,poly-cis-Undecaprenyl diphosphate. trans,trans-Farnesyl diphosphate + 8 Isopentenyl diphosphate <=> di-trans,poly-cis-Undecaprenyl diphosphate + 8 Diphosphate (R06447, EC 2.5.1.31). Catalysed by undecaprenyl diphosphate synthase: uppS (LEPBI_I2613).
trans,trans-Farnesyl diphosphate <=> all-trans-Octaprenyl diphosphate. trans,trans-Farnesyl diphosphate + 5 Isopentenyl diphosphate <=> all-trans-Octaprenyl diphosphate + 5 Diphosphate (R09248, EC 2.5.1.90). Catalysed by octaprenyl-diphosphate synthase: ispA2 (LEPBI_I0646).
Acetaldehyde <=> Acetate. Acetaldehyde + NAD+ + H2O <=> Acetate + NADH + H+ (R00710, EC 1.2.1.3). Catalysed by aldehyde dehydrogenase (NAD+): LEPBI_I2943.
Acetate <=> Acetyl-CoA. ATP + Acetate + CoA <=> AMP + Diphosphate + Acetyl-CoA (R00235, EC 6.2.1.1). Catalysed by acetyl-CoA synthetase: acsA (LEPBI_I3450).
Propanoyl-CoA + Acetyl-CoA <=> 2-Methylacetoacetyl-CoA. Propanoyl-CoA + Acetyl-CoA <=> CoA + 2-Methylacetoacetyl-CoA (R00927, EC 2.3.1.16). Catalysed by acetyl-CoA acyltransferase: LEPBI_I0511.
Malonyl-CoA <=> Dodecanoyl-[acyl-carrier protein]. Malonyl-CoA + Acetyl-CoA <=> Dodecanoyl-[acyl-carrier protein] (R11671). Catalysed by 3-oxoacyl-[acyl-carrier protein] reductase: fabG4 (LEPBI_I0016), fabG3b (LEPBI_I0050), fabG3a (LEPBI_I1980), fabG (LEPBI_I2590); enoyl-[acyl-carrier protein] reductase I: LEPBI_I1195.
L-Aspartate <=> Oxaloacetate. L-Aspartate + 2-Oxoglutarate <=> Oxaloacetate + L-Glutamate (R00355, EC 2.6.1.1). Catalysed by aspartate aminotransferase: aatA.
Oxaloacetate <=> Phosphoenolpyruvate. ATP + Oxaloacetate <=> ADP + Phosphoenolpyruvate + CO2 (R00341, EC 4.1.1.49). Catalysed by phosphoenolpyruvate carboxykinase (ATP): pck (LEPBI_I2989).
Pyruvate <=> Phosphoenolpyruvate. ATP + Pyruvate <=> ADP + Phosphoenolpyruvate (R00200, EC 2.7.1.40). Catalysed by pyruvate kinase: pykF (LEPBI_I0764), pykF (LEPBI_II0273).
Pyruvate <=> Acetyl-CoA. Pyruvate + CoA + NAD+ <=> Acetyl-CoA + CO2 + NADH + H+ (R00209, EC 1.2.1.104). Catalysed by pyruvate dehydrogenase E1 component subunit alpha: acoA (LEPBI_I1559); pyruvate dehydrogenase E1 component subunit beta: acoB (LEPBI_I1558); dihydrolipoyl dehydrogenase: lpdA1, lpdA3; pyruvate dehydrogenase E2 component (dihydrolipoyllysine-residue acetyltransferase): acoC (LEPBI_I1557).
4-Coumarate <=> 4-Hydroxystyrene. 4-Coumarate <=> 4-Hydroxystyrene + CO2 (R02952, EC 4.1.1.102). Catalysed by flavin prenyltransferase: ubiX.
Sinapyl alcohol <=> Syringyl lignin (R03919, EC 1.11.1.21). Catalysed by catalase-peroxidase: katG (LEPBI_I2495).
L-Tyrosine <=> 3-(4-Hydroxyphenyl)pyruvate. L-Tyrosine + 2-Oxoglutarate <=> 3-(4-Hydroxyphenyl)pyruvate + L-Glutamate (R00734, EC 2.6.1.1, 2.6.1.9). Catalysed by aspartate aminotransferase: aatA; histidinol-phosphate aminotransferase: hisC.
Coniferyl alcohol <=> Guaiacyl lignin (R02596, EC 1.11.1.21). Catalysed by catalase-peroxidase: katG.
4-Coumaryl alcohol <=> p-Hydroxyphenyl lignin (R04007, EC 1.11.1.21). Catalysed by catalase-peroxidase: katG.
Dimethylallyl diphosphate <=> tRNA containing 6-isopentenyladenosine. Dimethylallyl diphosphate + tRNA adenine <=> Diphosphate + tRNA containing 6-isopentenyladenosine (R01122, EC 2.5.1.75). Catalysed by tRNA dimethylallyltransferase: miaA (LEPBI_I0478).
Dimethylallyl diphosphate <=> 1-Hydroxy-2-methyl-2-butenyl 4-diphosphate. Dimethylallyl diphosphate + 2 Oxidized ferredoxin + H2O <=> 1-Hydroxy-2-methyl-2-butenyl 4-diphosphate + 2 Reduced ferredoxin + 2 H+ (R08210, EC 1.17.7.4). Catalysed by 4-hydroxy-3-methylbut-2-en-1-yl diphosphate reductase: ispH.
Chorismate <=> 3-[(1-Carboxyvinyl)oxy]benzoate. Chorismate <=> 3-[(1-Carboxyvinyl)oxy]benzoate + H2O (R10666, EC 4.2.1.151). Catalysed by chorismate dehydratase: LEPBI_I1765.
Dehypoxanthine futalosine <=> Cyclic dehypoxanthine futalosine. Dehypoxanthine futalosine + S-Adenosyl-L-methionine <=> Cyclic dehypoxanthine futalosine + 5'-Deoxyadenosine + L-Methionine (R08588, EC 1.21.98.1). Catalysed by cyclic dehypoxanthinyl futalosine synthase: LEPBI_I1801.
Cyclic dehypoxanthine futalosine <=> 1,4-Dihydroxy-6-naphthoate. Cyclic dehypoxanthine futalosine <=> 1,4-Dihydroxy-6-naphthoate + Glycerone (R08589, EC 4.1.99.29). Catalysed by 5,8-dihydroxy-2-naphthoate synthase: LEPBI_II0005.
Menaquinone <=> Menaquinol. Menaquinone + H+ + NADH <=> Menaquinol + NAD+ (R02964, EC 1.6.5.2). Catalysed by NAD(P)H dehydrogenase (quinone): LEPBI_I0615.
Phylloquinol <=> Phylloquinone. Phylloquinone + NADH + H+ <=> Phylloquinol + NAD+ (R03816, EC 1.6.5.2). Catalysed by NAD(P)H dehydrogenase (quinone): LEPBI_I0615.
L-Valine <=> 3-Methyl-2-oxobutanoic acid. L-Valine + Pyruvate <=> 3-Methyl-2-oxobutanoic acid + L-Alanine (R01215, EC 2.6.1.66). Catalysed by valine--pyruvate aminotransferase: LEPBI_I0695; alanine-synthesizing transaminase: LEPBI_I3256.
2-Oxoglutarate <=> Succinyl-CoA. 2-Oxoglutarate + CoA + NAD+ <=> Succinyl-CoA + CO2 + NADH + H+ (R08549, EC 1.2.1.105). Catalysed by 2-oxoglutarate dehydrogenase E1 component: sucA (LEPBI_I1056); dihydrolipoyl dehydrogenase: lpdA1, lpdA3; 2-oxoglutarate dehydrogenase E2 component (dihydrolipoamide succinyltransferase): sucB (LEPBI_I1058).
L-Glutamate <=> 2-Oxoglutarate. 2 L-Glutamate + NADP+ <=> L-Glutamine + 2-Oxoglutarate + NADPH + H+ (R00114, EC 1.4.1.13). Catalysed by glutamate synthase (NADPH) large chain: gltB (LEPBI_II0067); glutamate synthase (NADPH) small chain: gltD (LEPBI_II0066).
L-Glutamate <=> L-Glutamyl 5-phosphate. ATP + L-Glutamate <=> ADP + L-Glutamyl 5-phosphate (R00239, EC 2.7.2.11). Catalysed by glutamate 5-kinase: proB (LEPBI_I1777).
L-Glutamate <=> N-Acetyl-L-glutamate. Acetyl-CoA + L-Glutamate <=> CoA + N-Acetyl-L-glutamate (R00259, EC 2.3.1.1). Catalysed by amino-acid N-acetyltransferase: LEPBI_I0042; glutamate N-acetyltransferase / amino-acid N-acetyltransferase: argJ (LEPBI_I3228); bifunctional N-acetylglutamate synthase/kinase: LEPBI_I1793.
N-Acetyl-L-glutamate <=> N-Acetyl-L-glutamate 5-phosphate. ATP + N-Acetyl-L-glutamate <=> ADP + N-Acetyl-L-glutamate 5-phosphate (R02649, EC 2.7.2.8). Catalysed by acetylglutamate kinase: argB (LEPBI_II0170); bifunctional N-acetylglutamate synthase/kinase: LEPBI_I1793.
Uroporphyrinogen I <=> Coproporphyrinogen I. Uroporphyrinogen I <=> Coproporphyrinogen I + 4 CO2 (R04972, EC 4.1.1.37). Catalysed by uroporphyrinogen decarboxylase: hemE.
Coproporphyrinogen III <=> Coproporphyrin III. Coproporphyrinogen III + 3 Oxygen <=> Coproporphyrin III + 3 Hydrogen peroxide (R04178, EC 1.3.3.15). Catalysed by protoporphyrinogen/coproporphyrinogen III oxidase: hemG.
Heme <=> Heme O. Heme + H2O + trans,trans-Farnesyl diphosphate <=> Heme O + Diphosphate (R07411, EC 2.5.1.141). Catalysed by heme o synthase: ctaB (LEPBI_I2687).
Heme O <=> Heme A. Heme O + H2O + 2 Acceptor <=> Heme A + 2 Reduced acceptor (R07412, EC 1.17.99.9). Catalysed by heme a synthase: ctaA (LEPBI_I2686).
Heme <=> Biliverdin. Heme + 6 Reduced ferredoxin + 3 Oxygen + 6 H+ <=> Biliverdin + Fe2+ + CO + 6 Oxidized ferredoxin + 3 H2O (R11579, EC 1.14.15.20). Catalysed by heme oxygenase (biliverdin-producing, ferredoxin): hmuO (LEPBI_I0669).
3-Phospho-D-glycerate <=> 3-Phospho-D-glyceroyl phosphate. ATP + 3-Phospho-D-glycerate <=> ADP + 3-Phospho-D-glyceroyl phosphate (R01512, EC 2.7.2.3). Catalysed by phosphoglycerate kinase: pgk (LEPBI_I2081).
3-Phospho-D-glycerate <=> 3-Phosphonooxypyruvate. 3-Phospho-D-glycerate + NAD+ <=> 3-Phosphonooxypyruvate + NADH + H+ (R01513, EC 1.1.1.95). Catalysed by D-3-phosphoglycerate dehydrogenase / 2-oxoglutarate reductase: serA2 (LEPBI_I1899), serA1 (LEPBI_I2005).
L-Serine <=> Pyruvate. L-Serine <=> Pyruvate + Ammonia (R00220, EC 4.3.1.19). Catalysed by threonine dehydratase: ilvA (LEPBI_I1590).
L-Serine <=> O-Phospho-L-serine. O-Phospho-L-serine + H2O <=> L-Serine + Orthophosphate (R00582, EC 3.1.3.3). Catalysed by phosphoserine phosphatase: serB (LEPBI_I0832).
O-Phospho-L-serine <=> 3-Phosphonooxypyruvate. O-Phospho-L-serine + 2-Oxoglutarate <=> 3-Phosphonooxypyruvate + L-Glutamate (R04173, EC 2.6.1.52). Catalysed by phosphoserine aminotransferase: serC (LEPBI_I2366).
L-Homocysteine <=> L-Methionine. 5-Methyltetrahydrofolate + L-Homocysteine <=> Tetrahydrofolate + L-Methionine (R00946, EC 2.1.1.13). Catalysed by 5-methyltetrahydrofolate--homocysteine methyltransferase: metH (LEPBI_II0183).
2-(2'-Methylthio)ethylmalic acid <=> 3-(2'-Methylthio)ethylmalic acid (R08620, EC 4.2.1.170). Catalysed by 3-isopropylmalate/(R)-2-methylmalate dehydratase large subunit: leuC1, leuC2.
2-Oxo-5-methylthiopentanoic acid <=> Homomethionine. 2-Oxo-5-methylthiopentanoic acid + L-Amino acid <=> Homomethionine + 2-Oxo acid (R08622, EC 2.6.1.-). Catalysed by branched-chain amino acid aminotransferase: ilvE.
D-Glycerate <=> 2-Phospho-D-glycerate. D-Glycerate + ATP <=> 2-Phospho-D-glycerate + ADP (R08572, EC 2.7.1.165). Catalysed by glycerate 2-kinase: LEPBI_I2456.
2-Phospho-D-glycerate <=> Phosphoenolpyruvate. 2-Phospho-D-glycerate <=> Phosphoenolpyruvate + H2O (R00658, EC 4.2.1.11). Catalysed by enolase 1/2/3: eno (LEPBI_I1704).
2-Phospho-D-glycerate <=> 3-Phospho-D-glycerate (R01518, EC 5.4.2.12). Catalysed by 2,3-bisphosphoglycerate-independent phosphoglycerate mutase: gpmI (LEPBI_I0498).
Ammonia <=> L-Glutamine. L-Glutamine + H2O <=> L-Glutamate + Ammonia (R00256, EC 3.5.1.2, 6.3.5.5). Catalysed by carbamoyl-phosphate synthase large subunit: carB; carbamoyl-phosphate synthase small subunit: carA; phosphoribosylformylglycinamidine synthase subunit PurQ / glutaminase: purQ (LEPBI_I1923).
L-Proline <=> (S)-1-Pyrroline-5-carboxylate. L-Proline + NAD+ <=> (S)-1-Pyrroline-5-carboxylate + NADH + H+ (R01248, EC 1.5.1.2). Catalysed by pyrroline-5-carboxylate reductase: proC (LEPBI_I1336).
L-Proline <=> (S)-1-Pyrroline-5-carboxylate. L-Proline + NADP+ <=> (S)-1-Pyrroline-5-carboxylate + NADPH + H+ (R01251, EC 1.5.1.2). Catalysed by pyrroline-5-carboxylate reductase: proC.
ATP + Glycerol <=> ADP + sn-Glycerol 3-phosphate (R00847, EC 2.7.1.30). Catalysed by glycerol kinase: glpK (LEPBI_I1323).
Links D-Glyceraldehyde and D-Glycerate. D-Glyceraldehyde + NAD+ + H2O <=> D-Glycerate + NADH + H+ (R01752, EC 1.2.1.3). Catalysed by aldehyde dehydrogenase (NAD+): LEPBI_I2943.
Links Triacylglycerol and 1,2-Diacyl-sn-glycerol. Triacylglycerol + H2O <=> 1,2-Diacyl-sn-glycerol + Fatty acid (R02250, EC 3.1.1.3). Catalysed by triacylglycerol lipase: Putative triacylglycerol lipase (LEPBI_I0775), Putative triglyceride lipase (LEPBI_I0777), lip (LEPBI_I0886).
CDP-diacylglycerol <=> Phosphatidylserine. CDP-diacylglycerol + L-Serine <=> CMP + Phosphatidylserine (R01800, EC 2.7.8.8). Catalysed by CDP-diacylglycerol---serine O-phosphatidyltransferase: pssA (LEPBI_I1320).
Phosphatidylserine <=> Phosphatidylethanolamine. Phosphatidylserine <=> Phosphatidylethanolamine + CO2 (R02055, EC 4.1.1.65). Catalysed by phosphatidylserine decarboxylase: LEPBI_I2554.
Phosphatidate <=> CDP-diacylglycerol. CTP + Phosphatidate <=> Diphosphate + CDP-diacylglycerol (R01799, EC 2.7.7.41). Catalysed by phosphatidate cytidylyltransferase: cdsA (LEPBI_I2612).
Phosphatidate <=> 1-Acyl-sn-glycerol 3-phosphate. Phosphatidate + CoA <=> 1-Acyl-sn-glycerol 3-phosphate + Acyl-CoA (R02241, EC 2.3.1.51). Catalysed by 1-acyl-sn-glycerol-3-phosphate acyltransferase: LEPBI_I0586, LEPBI_I3197.
ADP <=> ATP. ATP + NDP <=> ADP + Nucleoside triphosphate (R00331, EC 2.7.4.6). Catalysed by nucleoside-diphosphate kinase: ndk (LEPBI_I0084).
L-Glutamate 5-semialdehyde <=> L-Glutamyl 5-phosphate. L-Glutamate 5-semialdehyde + Orthophosphate + NADP+ <=> L-Glutamyl 5-phosphate + NADPH + H+ (R03313, EC 1.2.1.41). Catalysed by glutamate-5-semialdehyde dehydrogenase: proA (LEPBI_I1778).
N-Acetyl-L-glutamate 5-semialdehyde <=> N-Acetyl-L-glutamate 5-phosphate. N-Acetyl-L-glutamate 5-semialdehyde + Orthophosphate + NADP+ <=> N-Acetyl-L-glutamate 5-phosphate + NADPH + H+ (R03443, EC 1.2.1.38). Catalysed by N-acetyl-gamma-glutamyl-phosphate reductase: argC (LEPBI_I1483).
S-Adenosylmethioninamine + Putrescine <=> Spermidine. S-Adenosylmethioninamine + Putrescine <=> 5'-Methylthioadenosine + Spermidine (R01920, EC 2.5.1.16). Catalysed by spermidine synthase: speE (LEPBI_II0106).
sn-Glycerol 3-phosphate <=> Glycerone phosphate. sn-Glycerol 3-phosphate + NAD+ <=> Glycerone phosphate + NADH + H+ (R00842, EC 1.1.1.94). Catalysed by glycerol-3-phosphate dehydrogenase (NAD(P)+): gpsA2 (LEPBI_I0345).
sn-Glycerol 3-phosphate <=> Glycerone phosphate. sn-Glycerol 3-phosphate + NADP+ <=> Glycerone phosphate + NADPH + H+ (R00844, EC 1.1.1.94). Catalysed by glycerol-3-phosphate dehydrogenase (NAD(P)+): gpsA2.
sn-Glycerol 3-phosphate <=> Glycerone phosphate. sn-Glycerol 3-phosphate + FAD <=> Glycerone phosphate + FADH2 (R00848, EC 1.1.5.3). Catalysed by glycerol-3-phosphate dehydrogenase: LEPBI_I0747, glpD (LEPBI_I1569), glpD (LEPBI_II0041).
sn-Glycerol 3-phosphate <=> 1-Acyl-sn-glycerol 3-phosphate. Acyl phosphate + sn-Glycerol 3-phosphate <=> 1-Acyl-sn-glycerol 3-phosphate + Orthophosphate (R12241, EC 2.3.1.275). Catalysed by acyl phosphate:glycerol-3-phosphate acyltransferase: Conserved hypothetical protein (LEPBI_I1413).
D-Ribulose 5-phosphate <=> D-Xylulose 5-phosphate (R01529, EC 5.1.3.1). Catalysed by ribulose-phosphate 3-epimerase: rpe (LEPBI_I1659).
2-Polyprenyl-6-methoxy-1,4-benzoquinone <=> 2-Polyprenyl-3-methyl-6-methoxy-1,4-benzoquinone. 2-Polyprenyl-6-methoxy-1,4-benzoquinone + S-Adenosyl-L-methionine <=> 2-Polyprenyl-3-methyl-6-methoxy-1,4-benzoquinone + S-Adenosyl-L-homocysteine (R08774). Catalysed by demethylmenaquinone methyltransferase / 2-methoxy-6-polyprenyl-1,4-benzoquinol methylase: ubiE.
D-Fructose 6-phosphate <=> D-Fructose 1,6-bisphosphate. ATP + D-Fructose 6-phosphate <=> ADP + D-Fructose 1,6-bisphosphate (R00756, EC 2.7.1.11). Catalysed by 6-phosphofructokinase 1: LEPBI_II0179.
D-Fructose 1,6-bisphosphate <=> Glycerone phosphate + D-Glyceraldehyde 3-phosphate (R01068, EC 4.1.2.13). Catalysed by fructose-bisphosphate aldolase, class I: fbaB (LEPBI_I1424).
D-Glyceraldehyde 3-phosphate <=> Glycerone phosphate (R01015, EC 5.3.1.1). Catalysed by triosephosphate isomerase (TIM): tpiA (LEPBI_I2082).
D-Glyceraldehyde 3-phosphate <=> 3-Phospho-D-glyceroyl phosphate. D-Glyceraldehyde 3-phosphate + Orthophosphate + NAD+ <=> 3-Phospho-D-glyceroyl phosphate + NADH + H+ (R01061, EC 1.2.1.12). Catalysed by glyceraldehyde 3-phosphate dehydrogenase (phosphorylating): gap (LEPBI_I2080).
D-Glyceraldehyde 3-phosphate + D-Fructose 6-phosphate <=> D-Erythrose 4-phosphate + D-Xylulose 5-phosphate. D-Fructose 6-phosphate + D-Glyceraldehyde 3-phosphate <=> D-Erythrose 4-phosphate + D-Xylulose 5-phosphate (R01067, EC 2.2.1.1). Catalysed by transketolase: LEPBI_I0644, LEPBI_I2967.
D-Glyceraldehyde 3-phosphate + Sedoheptulose 7-phosphate <=> D-Xylulose 5-phosphate + D-Ribose 5-phosphate. Sedoheptulose 7-phosphate + D-Glyceraldehyde 3-phosphate <=> D-Ribose 5-phosphate + D-Xylulose 5-phosphate (R01641, EC 2.2.1.1). Catalysed by transketolase: LEPBI_I0644, LEPBI_I2967.
D-Ribose 5-phosphate <=> 5-Phospho-alpha-D-ribose 1-diphosphate. ATP + D-Ribose 5-phosphate <=> AMP + 5-Phospho-alpha-D-ribose 1-diphosphate (R01049, EC 2.7.6.1). Catalysed by ribose-phosphate pyrophosphokinase: prs (LEPBI_I0236).
D-Ribose 5-phosphate <=> D-Ribulose 5-phosphate (R01056, EC 5.3.1.6). Catalysed by ribose 5-phosphate isomerase B: rpiB (LEPBI_I2368).
D-Glyceraldehyde 3-phosphate + Sedoheptulose 7-phosphate <=> D-Erythrose 4-phosphate + D-Fructose 6-phosphate. Sedoheptulose 7-phosphate + D-Glyceraldehyde 3-phosphate <=> D-Erythrose 4-phosphate + D-Fructose 6-phosphate (R08575, EC 2.2.1.2). Catalysed by transaldolase: LEPBI_I1466.
D-Fructose 6-phosphate <=> D-Fructose 1,6-bisphosphate. D-Fructose 1,6-bisphosphate + H2O <=> D-Fructose 6-phosphate + Orthophosphate (R00762, EC 3.1.3.11). Catalysed by fructose-1,6-bisphosphatase I: fbp (LEPBI_I1562).
L-2-Aminoadipate <=> 2-Oxoadipate. L-2-Aminoadipate + 2-Oxoglutarate <=> 2-Oxoadipate + L-Glutamate (R01939, EC 2.6.1.39). Catalysed by 2-aminoadipate transaminase: LEPBI_I1454.
2-Oxoadipate <=> Glutaryl-CoA. 2-Oxoadipate + CoA + NAD+ <=> Glutaryl-CoA + CO2 + NADH + H+ (R01933, EC 1.2.1.-). Catalysed by dihydrolipoyl dehydrogenase: lpdA1, lpdA3; 2-oxoglutarate dehydrogenase E2 component (dihydrolipoamide succinyltransferase): sucB.
Deacetylcephalosporin C <=> Cephalosporin C. Cephalosporin C + H2O <=> Deacetylcephalosporin C + Acetate (R03062, EC 3.1.1.41). Catalysed by cephalosporin-C deacetylase: LEPBI_I1724.
Indole <=> L-Tryptophan. L-Serine + Indole <=> L-Tryptophan + H2O (R00674, EC 4.2.1.20). Catalysed by tryptophan synthase alpha chain: trpA; tryptophan synthase beta chain: trpB.
S-Adenosyl-L-methionine <=> S-Adenosylmethioninamine. S-Adenosyl-L-methionine + H+ <=> S-Adenosylmethioninamine + CO2 (R00178, EC 4.1.1.50). Catalysed by S-adenosylmethionine decarboxylase: speD (LEPBI_I2285).
L-Arginine <=> Agmatine. L-Arginine <=> Agmatine + CO2 (R00566, EC 4.1.1.19). Catalysed by arginine decarboxylase: LEPBI_I0693.
Prephenate <=> 3-(4-Hydroxyphenyl)pyruvate. Prephenate + NAD+ <=> 3-(4-Hydroxyphenyl)pyruvate + CO2 + NADH + H+ (R01728, EC 1.3.1.12). Catalysed by prephenate dehydrogenase: tyrA (LEPBI_I2386).
Isocitrate <=> Oxalosuccinate. Isocitrate + NADP+ <=> Oxalosuccinate + NADPH + H+ (R01899, EC 1.1.1.42). Catalysed by isocitrate dehydrogenase: icd (LEPBI_I2891).
Oxalosuccinate <=> 2-Oxoglutarate. Oxalosuccinate <=> 2-Oxoglutarate + CO2 (R00268, EC 1.1.1.42). Catalysed by isocitrate dehydrogenase: icd.
(S)-Malate <=> Oxaloacetate. (S)-Malate + Quinone <=> Oxaloacetate + Hydroquinone (R00361, EC 1.1.5.4). Catalysed by malate dehydrogenase (quinone): mqo (LEPBI_I1073).
(S)-Malate <=> Fumarate. (S)-Malate <=> Fumarate + H2O (R01082, EC 4.2.1.2). Catalysed by fumarate hydratase, class I: fumA (LEPBI_I3137); fumarate hydratase, class II: fumC (LEPBI_I3130).
D-Glucose 1-phosphate <=> alpha-D-Glucose 6-phosphate (R00959, EC 5.4.2.2). Catalysed by phosphoglucomutase: manB.
alpha-D-Glucose 6-phosphate <=> beta-D-Glucose 6-phosphate (R02739, EC 5.3.1.9). Catalysed by glucose-6-phosphate isomerase: pgi (LEPBI_I0074).
alpha-D-Glucose 6-phosphate <=> beta-D-Fructose 6-phosphate (R02740, EC 5.3.1.9). Catalysed by glucose-6-phosphate isomerase: pgi.
alpha-D-Glucose 6-phosphate <=> D-Fructose 6-phosphate (R13199, EC 5.3.1.9). Catalysed by glucose-6-phosphate isomerase: pgi.
D-Glucose 1-phosphate <=> D-Glucose 6-phosphate (R08639, EC 5.4.2.2). Catalysed by phosphoglucomutase: manB.
D-Glucose 6-phosphate <=> D-Glucose. ATP + D-Glucose <=> ADP + D-Glucose 6-phosphate (R00299, EC 2.7.1.2). Catalysed by glucokinase: gclK (LEPBI_I1496).
D-Glucose 6-phosphate <=> D-Fructose 6-phosphate (R00771, EC 5.3.1.9). Catalysed by glucose-6-phosphate isomerase: pgi.
1D-myo-Inositol 3-phosphate <=> myo-Inositol. 1D-myo-Inositol 3-phosphate + H2O <=> myo-Inositol + Orthophosphate (R01187, EC 3.1.3.25). Catalysed by myo-inositol-1(or 4)-monophosphatase: LEPBI_I0026, cysQ (LEPBI_I1636), suhB (LEPBI_I3266).
Starch <=> D-Glucose 1-phosphate. Starch + Orthophosphate <=> Amylose + D-Glucose 1-phosphate (R02111, EC 2.4.1.1). Catalysed by glycogen phosphorylase: glgP (LEPBI_I0929); 4-alpha-glucanotransferase: malQ (LEPBI_I1425).
L-Homoserine <=> O-Succinyl-L-homoserine. Succinyl-CoA + L-Homoserine <=> CoA + O-Succinyl-L-homoserine (R01777, EC 2.3.1.46). Catalysed by homoserine O-acetyltransferase/O-succinyltransferase: metX (LEPBI_I1592).
Succinate <=> Succinyl-CoA. ATP + Succinate + CoA <=> ADP + Orthophosphate + Succinyl-CoA (R00405, EC 6.2.1.5). Catalysed by succinyl-CoA synthetase alpha subunit: sucD (LEPBI_I2057); succinyl-CoA synthetase beta subunit: sucC (LEPBI_I2056).
Succinate <=> Fumarate. Quinone + Succinate <=> Hydroquinone + Fumarate (R02164, EC 1.3.5.1). Catalysed by succinate dehydrogenase flavoprotein subunit: sdhA1 (LEPBI_I1698), sdhA2 (LEPBI_I3136); succinate dehydrogenase iron-sulfur subunit: sdhB (LEPBI_I1699); succinate dehydrogenase cytochrome b subunit: sdhC (LEPBI_I1697).
L-Threonine <=> 2-Oxobutanoate. L-Threonine <=> 2-Oxobutanoate + Ammonia (R00996, EC 4.3.1.19). Catalysed by threonine dehydratase: ilvA.
Penicillin <=> 6-Aminopenicillanate. Penicillin + H2O <=> Carboxylate + 6-Aminopenicillanate (R02170, EC 3.5.1.11). Catalysed by penicillin G amidase: Penicillin G acylase (LEPBI_Ia0863).
Fe-coproporphyrin III <=> Coproporphyrin III. Fe-coproporphyrin III + 2 H+ <=> Coproporphyrin III + Fe2+ (R11329, EC 4.99.1.9). Catalysed by protoporphyrin/coproporphyrin ferrochelatase: hemH.
Aminofructose 6-phosphate <=> Iminoerythrose 4-phosphate. Aminofructose 6-phosphate + D-Ribose 5-phosphate <=> Iminoerythrose 4-phosphate + Sedoheptulose 7-phosphate (R06590, EC 2.2.1.1). Catalysed by transketolase: LEPBI_I0644, LEPBI_I2967.
AMP <=> ADP. ATP + AMP <=> 2 ADP (R00127, EC 2.7.4.3). Catalysed by adenylate kinase: adk (LEPBI_I1944).
IMP <=> 1-(5'-Phosphoribosyl)-5-formamido-4-imidazolecarboxamide. IMP + H2O <=> 1-(5'-Phosphoribosyl)-5-formamido-4-imidazolecarboxamide (R01127, EC 3.5.4.10). Catalysed by phosphoribosylaminoimidazolecarboxamide formyltransferase / IMP cyclohydrolase: purH (LEPBI_I1469).
IMP <=> Xanthosine 5'-phosphate. IMP + NAD+ + H2O <=> Xanthosine 5'-phosphate + NADH + H+ (R01130, EC 1.1.1.205). Catalysed by IMP dehydrogenase: guaB (LEPBI_I1272).
Xanthosine 5'-phosphate <=> Xanthine. Xanthosine 5'-phosphate + Diphosphate <=> Xanthine + 5-Phospho-alpha-D-ribose 1-diphosphate (R02142, EC 2.4.2.8). Catalysed by hypoxanthine phosphoribosyltransferase: hpt (LEPBI_I3157).
Xanthosine 5'-phosphate <=> Xanthosine. Xanthosine 5'-phosphate + H2O <=> Xanthosine + Orthophosphate (R02719, EC 3.1.3.5). Catalysed by 5'/3'-nucleotidase: surE (LEPBI_I0458).
Xanthosine <=> Xanthine. Xanthosine + Orthophosphate <=> Xanthine + alpha-D-Ribose 1-phosphate (R02297, EC 2.4.2.1). Catalysed by purine/pyrimidine-nucleoside phosphorylase: LEPBI_p0008.
Sulfate <=> Adenylyl sulfate. ATP + Sulfate <=> Diphosphate + Adenylyl sulfate (R00529, EC 2.7.7.4). Catalysed by sulfate adenylyltransferase subunit 1: cysN (LEPBI_I1182); sulfate adenylyltransferase subunit 2: cysD (LEPBI_I1183).
Ethanol <=> Acetaldehyde. Ethanol + NAD+ <=> Acetaldehyde + NADH + H+ (R00754, EC 1.1.1.1). Catalysed by alcohol dehydrogenase, propanol-preferring: LEPBI_I3293.
5-Phosphoribosylamine <=> 5-Phospho-alpha-D-ribose 1-diphosphate. 5-Phosphoribosylamine + Diphosphate + L-Glutamate <=> L-Glutamine + 5-Phospho-alpha-D-ribose 1-diphosphate + H2O (R01072, EC 2.4.2.14). Catalysed by amidophosphoribosyltransferase: purF (LEPBI_I0173).
L-Leucine <=> 4-Methyl-2-oxopentanoate. L-Leucine + 2-Oxoglutarate <=> 4-Methyl-2-oxopentanoate + L-Glutamate (R01090, EC 2.6.1.42). Catalysed by branched-chain amino acid aminotransferase: ilvE.
Butanoyl-CoA <=> Crotonoyl-CoA. Butanoyl-CoA + FAD <=> FADH2 + Crotonoyl-CoA (R01175, EC 1.3.8.7). Catalysed by acyl-CoA dehydrogenase: acdA2 (LEPBI_I0057), LEPBI_I2302, LEPBI_I3333.
alpha-D-Glucose <=> beta-D-Glucose (R01602, EC 5.1.3.3). Catalysed by aldose 1-epimerase: LEPBI_Ia1014.
beta-D-Glucose <=> beta-D-Glucose 6-phosphate. ATP + beta-D-Glucose <=> ADP + beta-D-Glucose 6-phosphate (R01600, EC 2.7.1.2). Catalysed by glucokinase: gclK.
Apo-[acyl-carrier protein] <=> Acyl-carrier protein. CoA + Apo-[acyl-carrier protein] <=> Adenosine 3',5'-bisphosphate + Acyl-carrier protein (R01625, EC 2.7.8.7). Catalysed by holo-[acyl-carrier protein] synthase: acpS (LEPBI_I2645).
alpha-D-Glucose <=> alpha-D-Glucose 6-phosphate. ATP + alpha-D-Glucose <=> ADP + alpha-D-Glucose 6-phosphate (R01786, EC 2.7.1.2). Catalysed by glucokinase: gclK.
N-Acetylornithine <=> N-Acetyl-L-glutamate 5-semialdehyde. N-Acetylornithine + 2-Oxoglutarate <=> N-Acetyl-L-glutamate 5-semialdehyde + L-Glutamate (R02283, EC 2.6.1.11). Catalysed by acetylornithine/N-succinyldiaminopimelate aminotransferase: argD (LEPBI_I2316).
(S)-3-Hydroxybutanoyl-CoA <=> Crotonoyl-CoA. (S)-3-Hydroxybutanoyl-CoA <=> Crotonoyl-CoA + H2O (R03026, EC 4.2.1.150). Catalysed by short-chain-enoyl-CoA hydratase: LEPBI_I0108, crt (LEPBI_I0927).
(S)-2-Methylbutanoyl-CoA <=> 2-Methylbut-2-enoyl-CoA. (S)-2-Methylbutanoyl-CoA + Acceptor <=> 2-Methylbut-2-enoyl-CoA + Reduced acceptor (R03172, EC 1.3.8.7). Catalysed by acyl-CoA dehydrogenase: acdA2, LEPBI_I2302, LEPBI_I3333.
5-Phosphoribosylamine <=> 5'-Phosphoribosylglycinamide. ATP + 5-Phosphoribosylamine + Glycine <=> ADP + Orthophosphate + 5'-Phosphoribosylglycinamide (R04144, EC 6.3.4.13). Catalysed by phosphoribosylamine---glycine ligase: purD (LEPBI_I0251).
5'-Phosphoribosylglycinamide <=> 5'-Phosphoribosyl-N-formylglycinamide. 10-Formyltetrahydrofolate + 5'-Phosphoribosylglycinamide <=> Tetrahydrofolate + 5'-Phosphoribosyl-N-formylglycinamide (R04325, EC 2.1.2.2). Catalysed by phosphoribosylglycinamide formyltransferase 1: purN (LEPBI_I1470).
5'-Phosphoribosyl-N-formylglycinamide <=> 2-(Formamido)-N1-(5'-phosphoribosyl)acetamidine. ATP + 5'-Phosphoribosyl-N-formylglycinamide + L-Glutamine + H2O <=> ADP + Orthophosphate + 2-(Formamido)-N1-(5'-phosphoribosyl)acetamidine + L-Glutamate (R04463, EC 6.3.5.3). Catalysed by phosphoribosylformylglycinamidine synthase subunit PurS: purS (LEPBI_I1924); phosphoribosylformylglycinamidine synthase subunit PurQ / glutaminase: purQ; phosphoribosylformylglycinamidine synthase subunit PurL: purL (LEPBI_I2154).
2-(Formamido)-N1-(5'-phosphoribosyl)acetamidine <=> Aminoimidazole ribotide. ATP + 2-(Formamido)-N1-(5'-phosphoribosyl)acetamidine <=> ADP + Orthophosphate + Aminoimidazole ribotide (R04208, EC 6.3.3.1). Catalysed by phosphoribosylformylglycinamidine cyclo-ligase: purM (LEPBI_I0914).
Aminoimidazole ribotide <=> 5-Carboxyamino-1-(5-phospho-D-ribosyl)imidazole. ATP + Aminoimidazole ribotide + HCO3- <=> ADP + Orthophosphate + 5-Carboxyamino-1-(5-phospho-D-ribosyl)imidazole (R07404, EC 6.3.4.18). Catalysed by 5-(carboxyamino)imidazole ribonucleotide synthase: purK (LEPBI_I1755).
5-Carboxyamino-1-(5-phospho-D-ribosyl)imidazole <=> 1-(5-Phospho-D-ribosyl)-5-amino-4-imidazolecarboxylate (R07405, EC 5.4.99.18). Catalysed by 5-(carboxyamino)imidazole ribonucleotide mutase: purE (LEPBI_I1754).
1-(5-Phospho-D-ribosyl)-5-amino-4-imidazolecarboxylate <=> 1-(5'-Phosphoribosyl)-5-amino-4-(N-succinocarboxamide)-imidazole. ATP + 1-(5-Phospho-D-ribosyl)-5-amino-4-imidazolecarboxylate + L-Aspartate <=> ADP + Orthophosphate + 1-(5'-Phosphoribosyl)-5-amino-4-(N-succinocarboxamide)-imidazole (R04591, EC 6.3.2.6). Catalysed by phosphoribosylaminoimidazole-succinocarboxamide synthase: purC (LEPBI_I1925).
1-(5'-Phosphoribosyl)-5-amino-4-(N-succinocarboxamide)-imidazole <=> 1-(5'-Phosphoribosyl)-5-amino-4-imidazolecarboxamide. 1-(5'-Phosphoribosyl)-5-amino-4-(N-succinocarboxamide)-imidazole <=> Fumarate + 1-(5'-Phosphoribosyl)-5-amino-4-imidazolecarboxamide (R04559, EC 4.3.2.2). Catalysed by adenylosuccinate lyase: purB (LEPBI_I0049).
1-(5'-Phosphoribosyl)-5-amino-4-imidazolecarboxamide <=> 1-(5'-Phosphoribosyl)-5-formamido-4-imidazolecarboxamide. 10-Formyltetrahydrofolate + 1-(5'-Phosphoribosyl)-5-amino-4-imidazolecarboxamide <=> Tetrahydrofolate + 1-(5'-Phosphoribosyl)-5-formamido-4-imidazolecarboxamide (R04560, EC 2.1.2.3). Catalysed by phosphoribosylaminoimidazolecarboxamide formyltransferase / IMP cyclohydrolase: purH.
5'-Phosphoribosylglycinamide <=> 5'-Phosphoribosyl-N-formylglycinamide. Formate + ATP + 5'-Phosphoribosylglycinamide <=> ADP + Orthophosphate + 5'-Phosphoribosyl-N-formylglycinamide (R06974, EC 6.3.1.21). Catalysed by phosphoribosylglycinamide formyltransferase 2: purT (LEPBI_I2735).
2-Octaprenyl-6-methoxy-1,4-benzoquinone <=> 2-Octaprenyl-3-methyl-6-methoxy-1,4-benzoquinone. 2-Octaprenyl-6-methoxy-1,4-benzoquinone + S-Adenosyl-L-methionine <=> 2-Octaprenyl-3-methyl-6-methoxy-1,4-benzoquinone + S-Adenosyl-L-homocysteine (R04990). Catalysed by demethylmenaquinone methyltransferase / 2-methoxy-6-polyprenyl-1,4-benzoquinol methylase: ubiE.
UDP-glucose <=> D-Glucose 1-phosphate. UTP + D-Glucose 1-phosphate <=> Diphosphate + UDP-glucose (R00289, EC 2.7.7.9). Catalysed by UTP--glucose-1-phosphate uridylyltransferase: galU1 (LEPBI_II0080).
Sucrose <=> D-Fructose. Sucrose + H2O <=> D-Fructose + D-Glucose (R00801, EC 3.2.1.20). Catalysed by alpha-glucosidase: LEPBI_I2284, LEPBI_I3386.
UDP-glucose <=> alpha,alpha'-Trehalose 6-phosphate. UDP-glucose + alpha-D-Glucose 6-phosphate <=> UDP + alpha,alpha'-Trehalose 6-phosphate (R02737, EC 2.4.1.15). Catalysed by trehalose 6-phosphate synthase/phosphatase: tpsA (LEPBI_I2619).
alpha,alpha'-Trehalose 6-phosphate <=> alpha,alpha-Trehalose. alpha,alpha'-Trehalose 6-phosphate + H2O <=> alpha,alpha-Trehalose + Orthophosphate (R02778, EC 3.1.3.12). Catalysed by trehalose 6-phosphate synthase/phosphatase: tpsA.
Enzyme N6-(dihydrolipoyl)lysine + NAD+ <=> Enzyme N6-(lipoyl)lysine + NADH + H+ (R07618, EC 1.8.1.4). Catalysed by dihydrolipoyl dehydrogenase: lpdA1, lpdA3.

## Other genes on the map
plsX (LEPBI_I2591): Fatty acid/phospholipid synthesis protein PlsX [K03621; EC 2.3.1.274]

## Modules complete in this genome
Lysine biosynthesis, DAP aminotransferase pathway, aspartate => lysine (M00527)
Valine/isoleucine biosynthesis, pyruvate => valine / 2-oxobutanoate => isoleucine (M00019)
Cysteine biosynthesis, serine => cysteine (M00021)
Tryptophan biosynthesis, chorismate => tryptophan (M00023)
Pantothenate biosynthesis, valine/L-aspartate => pantothenate (M00119)
Threonine biosynthesis, aspartate => homoserine => threonine (M00018)
Leucine biosynthesis, 2-oxoisovalerate => 2-oxoisocaproate (M00432)
